Murein Recycling in Paraclostridium bifermentans ATCC 638
Subsystem of EMBL GEMs Paraclostridium bifermentans ATCC 638, a genome-scale metabolic model of Paraclostridium bifermentans ATCC 638. It holds 10 reactions and 8 genes.
The model file names no subsystems; reactions are grouped by the subsystem or pathway that their identifiers have in BiGG, VMH, KEGG or MetaCyc, so a group may be only a fragment of its pathway.

1. L-alanyl-gamma-L-glutamate peptidase, EC 3.4.13.18
   L-alanine-L-glutamate + H2O → L-Alanine + L-Glutamate  (cytosol)
   Genes: KXZ80_RS14005 [WP_021431725_1]

2. Murein D,D-endopeptidase (murein4px4px4p) (periplasm)
   H2O + Three disacharide linked murein units (tetrapeptide crosslinked tetrapeptide (A2pm->D-ala) & tetrapeptide corsslinked tetrapeptide (A2pm->D-ala)) (middle of chain) → Three disacharide linked murein units (tetrapeptide crosslinked tetrapeptide (A2pm->D-ala), one uncrosslinked tetrapaptide) (middle of chain)  (periplasm)

3. Murein lytic transglycosylase (murein4px4p4p) (periplasm)
   Three disacharide linked murein units (tetrapeptide crosslinked tetrapeptide (A2pm->D-ala), one uncrosslinked tetrapaptide) (middle of chain) → N-Acetyl-D-glucosamine(anhydrous)N-Acetylmuramyl-tetrapeptide + Two disacharide linked murein units, tetrapeptide corsslinked tetrapeptide (A2pm->D-ala) (middle of chain)  (periplasm)
   Genes: KXZ80_RS11955 [WP_021433694_1] or WP_082435327.1

4. N-Acetyl-D-glucosamine(anhydrous)N-Acetylmuramyl-tetrapeptide amidase (periplasm)
   N-Acetyl-D-glucosamine(anhydrous)N-Acetylmuramyl-tetrapeptide + H2O → L-alanine-D-glutamate-meso-2,6-diaminoheptanedioate-D-alanine + N-Acetyl-D-glucosamine(anhydrous)N-Acetylmuramic acid  (periplasm)
   Genes: KXZ80_RS13745 [WP_021431768_1]

5. N-Acetyl-D-glucosamine(anhydrous)N-Acetylmuramyl-tetrapeptide L,D-carboxypeptidase (periplasmic)
   N-Acetyl-D-glucosamine(anhydrous)N-Acetylmuramyl-tetrapeptide + H2O → D-Alanine + N-Acetyl-D-glucosamine(anhydrous)N-Acetylmuramyl-tripeptide  (periplasm)

6. N-Acetyl-D-glucosamine(anhydrous)N-Acetylmuramyl-tripeptide amidase (periplasm)
   N-Acetyl-D-glucosamine(anhydrous)N-Acetylmuramyl-tripeptide + H2O → L-alanine-D-glutamate-meso-2,6-diaminoheptanedioate + N-Acetyl-D-glucosamine(anhydrous)N-Acetylmuramic acid  (periplasm)
   Genes: KXZ80_RS13745 [WP_021431768_1]

7. Murein D,D-endopeptidase (murein4px4p) (periplasm)
   H2O + Two disacharide linked murein units, tetrapeptide corsslinked tetrapeptide (A2pm->D-ala) (middle of chain) → Two linked disacharide tetrapeptide murein units (uncrosslinked, middle of chain)  (periplasm)

8. Murein lytic transglycosylase (murein4p4p) (periplasm)
   Two linked disacharide tetrapeptide murein units (uncrosslinked, middle of chain) → 2 N-Acetyl-D-glucosamine(anhydrous)N-Acetylmuramyl-tetrapeptide  (periplasm)
   Genes: KXZ80_RS11955 [WP_021433694_1] or WP_082435327.1

9. Murein L,D-endopeptidase (murein5px3p) (periplasm)
   H2O + Two disacharide linked murein units, pentapeptide corsslinked tripeptide (A2pm->A2pm) (middle of chain) → Two linked disacharide pentapeptide and tripeptide murein units (uncrosslinked, middle of chain)  (periplasm)
   Genes: KXZ80_RS04385 [WP_021432246_1] or KXZ80_RS11555 [WP_021433618_1] or yfmH [WP_021433892_1] or KXZ80_RS15850 [WP_021434320_1]

10. Murein lytic transglycosylase (murein4p3p) (periplasm)
   Two linked disacharide tetrapeptide and tripeptide murein units (uncrosslinked, middle of chain) → N-Acetyl-D-glucosamine(anhydrous)N-Acetylmuramyl-tripeptide + N-Acetyl-D-glucosamine(anhydrous)N-Acetylmuramyl-tetrapeptide  (periplasm)
   Genes: KXZ80_RS11955 [WP_021433694_1] or WP_082435327.1

Genes: KXZ80_RS13745, KXZ80_RS14005, KXZ80_RS04385, KXZ80_RS11555, yfmH, KXZ80_RS15850, KXZ80_RS11955, WP_082435327.1